Path2Models BMID000000141491: Synthesis and degradation of ketone bodies
Organism: Herminiimonas arsenicoxydans
4 reactions and 7 genes.
The model assigns no subsystems; reactions are grouped by the KEGG pathway of their KEGG reaction, so a group may be only a fragment of its pathway. Arrows are two-way because the pipeline did not curate directions.

1. (R)-3-Hydroxybutanoate:NAD+ oxidoreductase (MNXR943_i), EC 1.1.1.30
   (R)-3-hydroxybutanoate + NAD(+) <-> H(+) + NADH(2-) + acetoacetate  (intracellular)
   Genes: HEAR1805 or MetaCyc_GJCA_1742_MONOMER

2. (S)-3-hydroxy-3-methylglutaryl-CoA acetoacetate-lyase (acetyl-CoA-forming) (MNXR2984_i), EC 4.1.3.4
   acetoacetate + acetyl-CoA(4-) <-> (3S)-3-hydroxy-3-methylglutaryl-CoA(5-)  (intracellular)
   Genes: HEAR0103 or MetaCyc_GJCA_100_MONOMER

3. succinyl-CoA:acetoacetate CoA-transferase (MNXR3946_i), EC 2.8.3.5
   acetoacetate + succinyl-CoA(5-) <-> acetoacetyl-CoA(4-) + succinate(2-)  (intracellular)
   Genes: HEAR1806 or HEAR1807

4. Acetyl-CoA:acetyl-CoA C-acetyltransferase (MNXR341_i), EC 2.3.1.16, 2.3.1.9
   CoA + acetoacetyl-CoA(4-) <-> 2 acetyl-CoA(4-)  (intracellular)
   Genes: HEAR0577